# De Novo Triacylglycerol Biosynthesis TG(a-21:0/14:0/10:0) (SMP0037952, PW038856)

Organism: Homo sapiens
Category: Metabolic

## Summary
A triglyceride (TG, triacylglycerol, TAG, or triacylglyceride) is an ester derived from glycerol and three fatty acids. Triglycerides are the main constituents of body fat in humans and other animals, as well as vegetable fat. They are also present in the blood to enable the bidirectional transference of adipose fat and blood glucose from the liver, and are a major component of human skin oils. (Wikipedia) De novo biosynthesis of triglycerides is also known as the phosphatidic acid pathway, and it is mainly associated with the liver and adipose tissue. All membrane-localized enzymes are coloured dark green in the image. First, dihydroxyacetone phosphate (or glycerone phosphate) from glycolysis is used by the cytosolic enzyme glycerol-3-phosphate dehydrogenase [NAD(+)] to synthesize sn-glycerol 3-phosphate. Second, the mitochondrial outer membrane enzyme glycerol-3-phosphate acyltransferase esterifies an acyl-group to the sn-1 position of sn-glycerol 3-phosphate to form 1-acyl-sn-glycerol 3-phosphate (lysophosphatidic acid or LPA). The next three steps are localized to the endoplasmic reticulum membrane. The enzyme 1-acyl-sn-glycerol-3-phosphate acyltransferase converts LPA into phosphatidic acid (1,2-diacyl-sn-glycerol 3-phosphate) by esterifying an acyl-group to the sn-2 position of the glycerol backbone. Next, magnesium-dependent phosphatidate phosphatase catalyzes the conversion of phosphatidic acid into diacylglycerol. Last, the enzyme diacylglycerol O-acyltransferase synthesizes triacylglycerol from diacylglycerol and a fatty acyl-CoA.

## Steps
1. NADH + Dihydroxyacetone phosphate + Hydrogen Ion => NAD + Glycerol 3-phosphate; enzyme: Glycerol-3-phosphate dehydrogenase [NAD(+)], cytoplasmic (GPD1)
2. Anteisoheneicosanoyl-CoA + Glycerol 3-phosphate => Coenzyme A + LPA(a-21:0/0:0); enzyme: Glycerol-3-phosphate acyltransferase 1, mitochondrial (GPAM)
3. LPA(a-21:0/0:0) + Tetradecanoyl-CoA => Coenzyme A + PA(a-21:0/14:0); enzyme: 1-acyl-sn-glycerol-3-phosphate acyltransferase alpha (AGPAT1)
4. Water + PA(a-21:0/14:0) => DG(a-21:0/14:0/0:0) + Phosphate; enzyme: Phosphatidate phosphatase LPIN1 (LPIN1)
5. DG(a-21:0/14:0/0:0) + Decanoyl-CoA => TG(a-21:0/14:0/10:0) + Coenzyme A; enzyme: Diacylglycerol O-acyltransferase 1 (DGAT1)

## Linked pathways
Glycolysis via Dihydroxyacetone phosphate

## Proteins
Glycerol-3-phosphate acyltransferase 1, mitochondrial (GPAM, Q9HCL2); Glycerol-3-phosphate dehydrogenase [NAD(+)], cytoplasmic (GPD1, P21695); 1-acyl-sn-glycerol-3-phosphate acyltransferase alpha (AGPAT1, Q99943); Diacylglycerol O-acyltransferase 1 (DGAT1, O75907); Phosphatidate phosphatase LPIN1 (LPIN1, Q14693)

## Metabolites
Anteisoheneicosanoyl-CoA; Coenzyme A; DG(a-21:0/14:0/0:0); Decanoyl-CoA; Dihydroxyacetone phosphate; Glycerol 3-phosphate; Hydrogen Ion; LPA(a-21:0/0:0); NAD; NADH; PA(a-21:0/14:0); Phosphate; TG(a-21:0/14:0/10:0); Tetradecanoyl-CoA; Water

## References
PMID 18238778, PMID 21873652, PMID 16214399, PMID 8944226, PMID 24549054, PMID 7772607, PMID 14702039, PMID 17974005